# Sulfur cycle - Corynebacterium kroppenstedtii
KEGG pathway ckp01320
Organism: Corynebacterium kroppenstedtii (Prokaryotes > Bacteria > Actinomycetota > Corynebacterium)
Derived from the reference map by orthology, which does not show that the pathway is active here.
Class: Pathway map

Sulfur is one of the six most common chemical elements CHNOPS that constitute living organisms. This map shows a biogeochemical cycle of sulfur compounds and how different microorganisms are responsible for chemical transformations under different environments including atmospheric, hydrospheric and lithospheric environments. Details of chemical reactions and responsible enzymes are shown in map00920 for Sulfur metabolism. Here chemical transformations are represented by KEGG modules, including sulfur reduction from elemental sulfur to hydrogen sulfide by sulfur-reducing bacteria and archaea, sulfide oxidation from hydrogen sulfide to elemental sulfur by sulfur-oxidizing phototrophs, sulfur oxidataion from thiosulfate to sulfate by sulfur-oxidizing chemotrophs, dissimilatory sulfate reduction by sulfate-reducing bacteria and archaea, and assimilatory sulfate reduction by both prokaryotes and eukaryotes excluding animals.

Assimilatory sulfate reduction, sulfate => H2S (module M00176, partly present):
(1) Sulfate => Adenylyl sulfate. ATP + Sulfate <=> Diphosphate + Adenylyl sulfate (R00529, EC 2.7.7.4). Catalysed by sulfate adenylyltransferase subunit 1: ckrop_1690; sulfate adenylyltransferase subunit 2: ckrop_1691.
(2) Adenylyl sulfate => 3'-Phosphoadenylyl sulfate. Reaction R00509. No gene is listed for this step.
(3) 3'-Phosphoadenylyl sulfate => Sulfite. Thioredoxin + 3'-Phosphoadenylyl sulfate <=> Thioredoxin disulfide + Sulfite + Adenosine 3',5'-bisphosphate (R02021, EC 1.8.4.8). Catalysed by phosphoadenosine phosphosulfate reductase: ckrop_1692.
(4) Sulfite => Hydrogen sulfide. Hydrogen sulfide + 6 Oxidized ferredoxin + 3 H2O <=> Sulfite + 6 Reduced ferredoxin + 6 H+ (R00859, EC 1.8.7.1). Catalysed by sulfite reductase (ferredoxin): ckrop_1693.

Further reactions:
- Hydrogen sulfide => L-Cysteine. O-Acetyl-L-serine + Hydrogen sulfide <=> L-Cysteine + Acetate (R00897, EC 2.5.1.47). Catalysed by cysteine synthase: ckrop_0419.

Modules complete in this genome:
- Cysteine biosynthesis, serine => cysteine (M00021)
